One subsystem of Path2Models BMID000000142388, a genome-scale metabolic model of Chlamydia trachomatis E/Bour: 5 reactions and 7 genes.
The model assigns no subsystems; reactions are grouped by the KEGG pathway of their KEGG reaction, so a group may be only a fragment of its pathway. Arrows are two-way because the pipeline did not curate directions.

1. Succinate:ubiquinone oxidoreductase, EC 1.3.5.1
   succinate(2-) + Ubiquinone ⇌ Ubiquinol + fumarate(2-)  (intracellular)
   Genes: BOUR_00628 or BOUR_00629 or BOUR_00631
   KEGG R02164

2. butanal:NADP+ oxidoreductase (CoA-acylating), EC 1.2.1.10, 1.2.1.57
   H(+) + butanoyl-CoA + NADPH ⇌ butanal + CoA + NADP(+)  (intracellular)
   KEGG R01173

3. R03545, EC 1.1.1.-
   H(+) + butanal + NADPH ⇌ butan-1-ol + NADP(+)  (intracellular)
   KEGG R03545

4. Acetyl-CoA:formate C-acetyltransferase, EC 1.97.1.4, 2.3.1.54
   CoA + pyruvate ⇌ acetyl-CoA(4-) + formate  (intracellular)
   Genes: BOUR_00257 or BOUR_00258 or BOUR_00259 or BOUR_00594
   KEGG R00212

5. pyruvate:ferredoxin 2-oxidoreductase (CoA-acetylating), EC 1.2.7.-, 1.2.7.1
   H(+) + CO(2) + reduced ferredoxin + acetyl-CoA(4-) ⇌ CoA + oxidized ferredoxin + pyruvate  (intracellular)
   Genes: BOUR_00257 or BOUR_00258 or BOUR_00259 or BOUR_00594
   KEGG R01196

Genes: BOUR_00257, BOUR_00258, BOUR_00259, BOUR_00594, BOUR_00628, BOUR_00629, BOUR_00631

Subsystem: Butanoate metabolism